AGORA2 Staphylococcus aureus KT Y21: genome-scale metabolic model of Staphylococcus aureus KT Y21 (version 2.01)
AGORA2 reconstructs the metabolism of human-associated microbes: drafts from KBase/ModelSEED refined with the DEMETER pipeline (Heinken et al. 2023, PMID 36658342).

The model has 1407 reactions, 1174 metabolites and 827 genes. Metabolites by compartment: cytosol 1006, extracellular space 168.

Subsystems (reactions, genes):
- Transport, extracellular: 190, 146
- Exchange/demand reaction: 186, 111
- Glycerophospholipid metabolism: 157, 21
- Fatty acid synthesis: 124, 10
- Cell wall biosynthesis: 71, 32
- Nucleotide interconversion: 67, 30
- Valine, leucine, and isoleucine metabolism: 33, 25
- Glycolysis/gluconeogenesis: 33, 32
- Ubiquinone and other terpenoid-quinone biosynthesis: 24, 9
- Arginine and proline metabolism: 24, 25
- Folate metabolism: 24, 20
- Pyrimidine synthesis: 23, 14
- Pyruvate metabolism: 22, 26
- Glycine, serine, alanine, and threonine metabolism: 22, 23
- Citric acid cycle: 21, 22
- Pentose phosphate pathway: 20, 19
- Methionine and cysteine metabolism: 19, 21
- Peptide metabolism: 18, 3
- Histidine metabolism: 17, 17
- Reactions with no subsystem: 15, 20
- Vitamin B2 metabolism: 14, 13
- Aminosugar metabolism: 13, 16
- Thiamine metabolism: 12, 9
- Vitamin B12 metabolism: 11, 3
- CoA synthesis: 11, 10
- Purine synthesis: 11, 11
- Phenylalanine metabolism: 11, 11
- Purine catabolism: 10, 9
- Heme synthesis: 10, 10
- Pyrimidine catabolism: 10, 4
- NAD metabolism: 10, 8
- Galactose metabolism: 9, 8
- Tryptophan metabolism: 9, 14
- Fatty acid oxidation: 9, 8
- Lysine metabolism: 8, 9
- Alanine and aspartate metabolism: 8, 8
- Terpenoid backbone biosynthesis: 8, 5
- Drug metabolism: 7, 4
- Glutamate metabolism: 7, 8
- Glyoxylate and dicarboxylate metabolism: 7, 9
- Glutathione metabolism: 6, 4
- Urea cycle: 6, 7
- Cholesterol metabolism: 6, 5
- Fructose and mannose metabolism: 6, 6
- Propanoate metabolism: 5, 7
- Butanoate metabolism: 5, 4
- Biotin metabolism: 5, 6
- Squalene and cholesterol synthesis: 5, 6
- Starch and sucrose metabolism: 5, 3
- Unassigned: 5, 4
- Beta-alanine metabolism: 4, 3
- Nucleotide salvage pathway: 4, 4
- Pentose and glucuronate interconversions: 3, 3
- Tetrahydrobiopterin metabolism: 3, 2
- Naphthalene degradation: 3, 1
- Inositol phosphate metabolism: 3, 1
- Tyrosine metabolism: 3, 4
- ROS detoxification: 3, 8
- Polycyclic aromatic hydrocarbon degradation: 2, 1
- Vitamin B6 metabolism: 2, 3
- Aminobenzoate degradation: 2, 2
- Methane metabolism: 2, 2
- Oxidative phosphorylation: 2, 5
- tRNA Charging: 2, 2
- Nitrogen metabolism: 2, 1
- Sulfur metabolism: 2, 4
- Benzoate degradation: 1, 1
- Miscellaneous: 1, 0
- Selenoamino acid metabolism: 1, 1
- Biosynthesis of siderophore group nonribosomal peptides: 1, 1
- Lipoate metabolism: 1, 2
- Others: 1, 1